Enzymes of unknown specificity in Clostridium acetobutylicum ATCC 824
Subsystem of Cacetobut_824Reg_glyc (ErlonMendes/Engenharia-Quimica-MATLAB), a genome-scale metabolic model of Clostridium acetobutylicum ATCC 824. It holds 3 reactions and 3 genes.

1. homocysteine S-methyltransferase (HCYSMT), EC 2.1.1, 2.1.1.10
   L-Homocysteine + S-Adenosyl-L-methionine → H+ + 5,10-Methenyltetrahydrofolate + S-Adenosyl-L-homocysteine  (cytosol)
   Genes: CAC3348

2. Phosphoglycolate phosphatase (PGLYCP), EC 3.1.3.18
   H2O + 2-Phosphoglycolate → Phosphate + glycogen  (cytosol)
   Genes: CAC0418

3. 5-dehydro-D-gluconate reductase (a_5DGLCNR)
   H+ + NADPH + 5-Dehydro-D-gluconate ⇌ NADP+ + D-Gluconate  (cytosol)
   Genes: CAC2607

Genes: CAC3348, CAC0418, CAC2607